AGORA2 Bacillus cereus BAG1X1 3: Vitamin B6 metabolism
Organism: Bacillus cereus BAG1X1 3
10 reactions and 11 genes.

1. Erythrose 4-phosphate dehydrogenase (E4PD), EC 1.2.1.72
   D-Erythrose 4-phosphate + H2O + NAD+ ⇌ 4-Phospho-D-erythronate + 2 H+ + NADH  (cytosol)
   Genes: 1053172.3.461.peg

2. Erythronate 4-phosphate (4per) dehydrogenase (PERD), EC 1.1.1.290
   4-Phospho-D-erythronate + NAD+ ⇌ H+ + NADH + 2-Oxo-3-hydroxy-4-phosphobutanoate  (cytosol)
   Genes: 1053172.3.2413_4.peg

3. O-Phospho-4-hydroxy-L-threonine:2-oxoglutarate aminotransferase (OHPBAT), EC 2.6.1.52
   L-glutamate + 2-Oxo-3-hydroxy-4-phosphobutanoate ⇌ 2-Oxoglutarate + O-Phospho-4-hydroxy-L-threonine  (cytosol)
   Genes: 1053172.3.2412.peg

4. 4-Hydroxy-L-threonine synthase (4HTHRS), EC 4.2.3.1
   H2O + O-Phospho-4-hydroxy-L-threonine → 4-Hydroxy-L-threonine + phosphate  (cytosol)
   Genes: ICG_RS17830 or WP_000276431.1

5. Pyridoxine biosynthesis glutamine amidotransferase (PLPS), EC 2.4.2.-
   Glyceraldehyde 3-phosphate + L-glutamine + D-ribulose 5-phosphate(2-) → L-glutamate + 3 H2O + H+ + phosphate + Pyridoxal 5-phosphate  (cytosol)
   Genes: ICG_RS00335 or ICG_RS00340

6. Pyridoxamine Kinase (PYDAMK), EC 2.7.1.35
   ATP + Pyridoxamine → ADP + H+ + Pyridoxamine 5-phosphate  (cytosol)
   Genes: ICG_RS17825 or WP_000612652.1

7. Pyridoxamine 5-Phosphate Oxidase (PYAM5POr), EC 1.4.3.5
   H2O + O2 + Pyridoxamine 5-phosphate → Hydrogen peroxide + Ammonium + Pyridoxal 5-phosphate  (cytosol)
   Genes: ICG_RS04445

8. Pyridoxal Kinase (PYDXK), EC 2.7.1.35
   ATP + Pyridoxal → ADP + H+ + Pyridoxal 5-phosphate  (cytosol)
   Genes: 1053172.3.145_12.peg

9. Pyridoxine Kinase (PYDXNK), EC 2.7.1.35
   ATP + Pyridoxine → ADP + H+ + Pyridoxine 5-phosphate  (cytosol)
   Genes: ICG_RS17825 or WP_000612652.1

10. pyridoxine 5-phosphate oxidase (anaerboic (PDX5PO2), EC 1.4.3.5
   NAD+ + Pyridoxine 5-phosphate → H+ + NADH + Pyridoxal 5-phosphate  (cytosol)